A KEGG organism pathway
Organism: Arthrobacter sp. UKPF54-2 (Prokaryotes > Bacteria > Actinomycetota > Arthrobacter)
The steps and any description are KEGG's general ones. This genome's genes are matched to them by orthology.
Only part of this genome's gene assignments is listed here.

## Interactions and regulation (reference wiring, genes placed by orthology)
Key: -> activation, -| inhibition, => induced expression, =| repressed expression, --- binding, -+- dissociation, ..> indirect effect, -/- lost interaction, ... state change.
Potassium cation -> E7Y32_03735 [kdpD]

## Genes
narH (E7Y32_04250): nitrate reductase / nitrite oxidoreductase, beta subunit [K00371; EC 1.7.5.1, 1.7.99.-]
narI (E7Y32_04240): nitrate reductase gamma subunit [K00374; EC 1.7.5.1, 1.7.99.-]
cydB (E7Y32_14950): cytochrome bd ubiquinol oxidase subunit II [K00426; EC 7.1.1.7]
E7Y32_03685: thiolase domain-containing protein [K00626; EC 2.3.1.9]
glnA (E7Y32_15065): glutamine synthetase [K01915; EC 6.3.1.2]
glnA (E7Y32_15080): glutamine synthetase [K01915; EC 6.3.1.2]
pstS (E7Y32_04555): phosphate transport system substrate-binding protein [K02040]
dnaA (E7Y32_05335): chromosomal replication initiator protein [K02313]
E7Y32_02530: flagellin [K02406]
E7Y32_09485: Flp family type IVb pilin [K02651]
E7Y32_11860: P-II family nitrogen regulator [K04751]
E7Y32_09515: D-alanyl-D-alanine carboxypeptidase family protein [K07260; EC 3.4.17.14]
E7Y32_03735: sensor histidine kinase KdpD [K07646; EC 2.7.13.3]
E7Y32_09410: type II secretion system F family protein [K12511]
E7Y32_10840: type II secretion system protein F [K12511]

Name of this pathway: Two-component system - Arthrobacter sp. UKPF54-2
KEGG pathway artu02020
Class: Environmental Information Processing > Signal transduction
